One subsystem of AGORA 1.03 Staphylococcus pasteuri SP1, a genome-scale metabolic model of Staphylococcus pasteuri SP1: 12 reactions and 11 genes.

- D-ribulose 5-phosphate(2-) → 3,4-dihydroxy-2-butanone 4-phosphate + Formate + H+ in the cytosol. 3,4-Dihydroxy-2-butanone-4-phosphate synthase (EC 4.1.99.12), encoded by g.208650.CDS.814 and g.208650.CDS.814.
- 4-(1-D-Ribitylamino)-5-aminouracil + 3,4-dihydroxy-2-butanone 4-phosphate → 6,7-Dimethyl-8-(1-D-ribityl)lumazine + 2 H2O + phosphate in the cytosol. riboflavin synthase (EC 2.5.1.78, 2.5.1.9), encoded by g.208650.CDS.713.
- 2 6,7-Dimethyl-8-(1-D-ribityl)lumazine → 4-(1-D-Ribitylamino)-5-aminouracil + Riboflavin in the cytosol. riboflavin synthase (EC 2.5.1.9), encoded by g.208650.CDS.464.
- H+ + NADH + Riboflavin → NAD+ + Reduced riboflavin in the cytosol. flavin reductase (NAD) (EC 1.5.1.36, 1.5.1.41), encoded by g.208650.CDS.2328.
- ATP + Riboflavin → ADP + FMN + H+ in the cytosol. Riboflavin Kinase (EC 2.7.1.26), encoded by g.208650.CDS.2023 and g.208650.CDS.2023.
- ATP + FMN + H+ → FAD + Diphosphate in the cytosol. FMN Adenylyltransferase (EC 2.7.7.2), encoded by g.208650.CDS.2023 and g.208650.CDS.2023.
- 4 Fe2+ + 4 H+ + O2 → 4 Fe3+ + 2 H2O in the cytosol. Ferroxidase (EC 1.16.3.1), encoded by g.208650.CDS.743.
- GTP + 3 H2O → 2,5-Diamino-6-hydroxy-4-(5-phosphoribosylamino)-pyrimidine + Formate + 2 H+ + Diphosphate in the cytosol. GTP cyclohydrolase II, encoded by g.208650.CDS.814.
- 2,5-Diamino-6-hydroxy-4-(5-phosphoribosylamino)-pyrimidine + H2O + H+ → 5-Amino-6-(5-phosphoribosylamino)uracil + Ammonium in the cytosol. diaminohydroxyphosphoribosylaminopyrimidine deaminase, encoded by g.208650.CDS.381 and g.208650.CDS.381.
- 5-Amino-6-(5-phosphoribosylamino)uracil + H+ + NADPH → 5-Amino-6-(5-phosphoribitylamino)uracil + NADP+ in the cytosol. 5-amino-6-(5-phosphoribosylamino)uracil reductase (EC 1.1.1.193), encoded by g.208650.CDS.381 or g.208650.CDS.381.
- ATP + GTP → AMP + Guanosine 3-diphosphate 5-triphosphate + H+ in the cytosol. GTP diphosphokinase (EC 2.7.6.5), encoded by g.208650.CDS.488 or (g.208650.CDS.2435 or g.208650.CDS.1770).
- H2O + NMN → phosphate + N-Ribosylnicotinamide in the cytosol. 5-Nucleotidase (dTMP) (EC 3.1.3.35, 3.1.3.5, 3.1.3.89), encoded by g.208650.CDS.1906.

Subsystem: Vitamin B2 metabolism